One subsystem of Nostoc-punctiforme (paromita98/RECONSTRUCTION-OF-GENOME-SCALE-METABOLIC-MODEL), a genome-scale metabolic model of Nostoc punctiforme: 20 reactions and 22 genes.

reaction | equation | compartment | EC | gene rule | PMID
L-Tyrosine:tRNA(Tyr) ligase (AMP-forming) | ATP + L-Tyrosine + tRNA(Tyr) <-> PPi + H+ + AMP + L-Tyrosyl-tRNA(Tyr) | cytosol | 6.1.1.1 | NC_010628_1_4881200_4880010 | -
L-Alanine:tRNA(Ala) ligase (AMP-forming) | ATP + L-Alanine + tRNA(Ala) <-> PPi + H+ + AMP + L-Alanyl-tRNA | cytosol | 6.1.1.7 | NC_010628_1_667616_670237 | -
L-Arginine:tRNA(Arg) ligase (AMP-forming) | ATP + L-Arginine + tRNA(Arg) <-> PPi + H+ + AMP + L-Arginyl-tRNA | cytosol | 6.1.1.19 | NC_010628_1_5031047_5029296 | -
L-Asparagine:tRNA(Asn) ligase (AMP-forming) | ATP + L-Asparagine + tRNA(Asn) <-> PPi + H+ + AMP + Asn-tRNA(Asn) | cytosol | 6.1.1.22 | NC_010628_1_1029679_1028336 | -
L-Cysteine:tRNA(Cys) ligase (AMP-forming) | ATP + L-Cysteine + tRNA(Cys) <-> PPi + H+ + AMP + L-Cysteinyl-tRNA(Cys) | cytosol | 6.1.1.16 | NC_010628_1_4960456_4961952 | -
L-Glutamine:tRNA(Gln) ligase (AMP-forming) | ATP + L-Glutamine + tRNA(Gln) <-> PPi + H+ + AMP + Gln-tRNA(Gln) | cytosol | 6.1.1.18 | - | -
Glycine:tRNA(Gly) ligase (AMP-forming) | ATP + Glycine + tRNA(Gly) -> PPi + H+ + AMP + Glycyl-tRNA(Gly) | cytosol | 6.1.1.14 | NC_010628_1_2021171_2020308 and NC_010628_1_5035525_5033393 | -
L-Histidine:tRNA(His) ligase (AMP-forming) | ATP + L-Histidine + tRNA(His) <-> PPi + H+ + AMP + L-Histidyl-tRNA(His) | cytosol | 6.1.1.21 | NC_010628_1_6694537_6693206 | -
L-Isoleucine:tRNA(Ile) ligase (AMP-forming) | ATP + L-Isoleucine + tRNA(Ile) -> PPi + H+ + AMP + L-Isoleucyl-tRNA(Ile) | cytosol | 6.1.1.5 | NC_010628_1_1812090_1814936 or NC_010628_1_5815783_5813297 | -
L-Leucine:tRNA(Leu) ligase (AMP-forming) | ATP + L-Leucine + tRNA(Leu) <-> PPi + H+ + AMP + L-Leucyl-tRNA | cytosol | 6.1.1.4 | NC_010628_1_5218412_5221021 and NC_010628_1_5218412_5221024 | -
L-Methionine:tRNAMet ligase (AMP-forming) | ATP + L-Methionine + tRNA(Met) <-> PPi + H+ + AMP + L-Methionyl-tRNA | cytosol | 6.1.1.10 | NC_010628_1_137161_135596 | -
L-Phenylalanine:tRNA(Ala) ligase (AMP-forming) | ATP + L-Phenylalanine + tRNA(Phe) <-> PPi + H+ + AMP + L-Phenylalanyl-tRNA(Phe) | cytosol | 6.1.1.20 | NC_010628_1_1111458_1110481 and NC_010628_1_1300745_1303192 | -
L-Proline:tRNA(Pro) ligase (AMP-forming) | ATP + L-Proline + tRNA(Pro) <-> PPi + 2 H+ + AMP + L-Prolyl-tRNA(Pro) | cytosol | 6.1.1.15 | NC_010628_1_535989_537776 | -
L-Serine:tRNA(Ser) ligase (AMP-forming) | ATP + L-Serine + tRNA(Ser) <-> PPi + 2 H+ + AMP + L-Seryl-tRNA(Ser) | cytosol | 6.1.1.11 | NC_010628_1_5069216_5070493 | -
L-Threonine:tRNA(Thr) ligase (AMP-forming) | ATP + L-Threonine + tRNA(Thr) <-> PPi + 2 H+ + AMP + L-Threonyl-tRNA(Thr) | cytosol | 6.1.1.3 | NC_010628_1_7231011_7232786 | -
L-Tryptophan -tRNA(Trp) ligase (AMP-forming) | ATP + L-Tryptophan + tRNA(Trp) -> PPi + H+ + AMP + L-Tryptophanyl-tRNA(Trp) | cytosol | 6.1.1.2 | NC_010628_1_6279662_6278673 | -
L-Valine:tRNAVal ligase (AMP-forming) | ATP + L-Valine + tRNA(Val) <-> PPi + H+ + AMP + L-Valyl-tRNA(Val) | cytosol | 6.1.1.9 | NC_010628_1_1812090_1814936 or NC_010628_1_5815783_5813297 | -
L-Aspartate:tRNA(Asp) ligase (AMP-forming) | ATP + L-Aspartate + tRNA(Asp) <-> PPi + H+ + AMP + L-Aspartyl-tRNA(Asp) | cytosol | 6.1.1.23 | NC_010628_1_4340180_4341940 | -
L-Glutamate:tRNA(Glu) ligase (AMP-forming) | ATP + L-Glutamate + tRNA-Glu -> PPi + H+ + AMP + L-Glutamyl-tRNA-Glu | cytosol | 6.1.1.17 | NC_010628_1_1652230_1650878 | -
Lysyl-tRNA synthetase | ATP + L-Lysine + tRNA(Lys) <-> PPi + H+ + AMP + L-Lysine-tRNA (Lys) | cytosol | 6.1.1.6 | NC_010628_1_6443549_6442086 | -

Subsystem: tRNA charging